SRR9220104.asm1 (Gibbons-Lab/2021_microbiome_course_data): Folate Metabolism
Organism: an organism or community that the file does not name
17 reactions and 23 genes.
The model file names no subsystems; reactions are grouped by the subsystem or pathway that their identifiers have in BiGG, VMH, KEGG or MetaCyc, so a group may be only a fragment of its pathway.

reaction | equation | compartment | EC | gene rule | PMID
AKP1: Alkaline phosphatase  Dihydroneopterin | 2-Amino-4-hydroxy-6-(erythro-1,2,3-trihydroxypropyl)dihydropteridine triphosphate + 3 H2O → Dihydroneopterin + 2 H+ + 3 Phosphate | cytosol | 3.1.3.1 | k141_107_113 or k141_374_142 | -
FOLR2: Folate reductase | Folate + NADPH + H+ → 7,8-Dihydrofolate + NADP+ | cytosol | 1.5.1.3 | k141_251_200 | -
GCALDD: Glycolaldehyde dehydrogenase | Glycolaldehyde + H2O + NAD+ → Glycolate + 2 H+ + NADH | cytosol | 1.2.1.21 | k141_107_180 or k141_251_105 or k141_374_35 or k141_440_122 or k141_440_42 or k141_440_66 or k141_510_139 | -
HPPK: 2-amino-4-hydroxy-6-hydroxymethyldihydropteridine diphosphokinase | 2 Amino 4 hydroxy 6 hydroxymethyl 7 8 dihydropteridine + ATP → 2 Amino 4 hydroxy 6 hydroxymethyl 7 8 dihydropteridine diphosphate + AMP + H+ | cytosol | - | k141_251_289 or k141_605_286 | -
FOLD3: Dihydropteroate synthase | 2 Amino 4 hydroxy 6 hydroxymethyl 7 8 dihydropteridine diphosphate + 4-Aminobenzoate → Dihydropteroate + Diphosphate | cytosol | 2.5.1.15 | k141_605_286 | -
FOMETRi: Aminomethyltransferase | 5-Formyltetrahydrofolate + H+ → H2O + 5,10-Methenyltetrahydrofolate | cytosol | 2.1.2.10 | k141_605_13 or k141_605_7 | -
MTHFC: Methenyltetrahydrofolate cyclohydrolase | H2O + 5,10-Methenyltetrahydrofolate ⇌ 10-Formyltetrahydrofolate + H+ | cytosol | 1.5.1.15, 3.5.4.9 | k141_521_26 | -
FTHFD: Formyltetrahydrofolate deformylase | 10-Formyltetrahydrofolate + H2O → Formate + H+ + 5,6,7,8-Tetrahydrofolate | cytosol | 3.5.1.10 | k141_440_196 | -
FTHFLi: Formate-tetrahydrofolate ligase | ATP + Formate + 5,6,7,8-Tetrahydrofolate → 10-Formyltetrahydrofolate + ADP + Phosphate | cytosol | 6.3.4.3 | k141_521_26 | -
GLYCL: Glycine Cleavage System | Glycine + NAD+ + 5,6,7,8-Tetrahydrofolate → CO2 + 5,10-Methylenetetrahydrofolate + NADH + Ammonium | cytosol | 1.4.4.2, 1.8.1.4, 2.1.2.10 | k141_605_6 or (k141_251_263 and k141_605_5 and k141_605_6 and k141_605_7) | -
MTHFD: Methylenetetrahydrofolate dehydrogenase (NADP) | 5,10-Methylenetetrahydrofolate + NADP+ ⇌ 5,10-Methenyltetrahydrofolate + NADPH | cytosol | 1.5.1.5 | k141_521_26 | -
MTHFC_1: Methenyltetrahydrofolate cyclohydrolase | H2O + 5,10-Methenyltetrahydrofolate → 10-Formyltetrahydrofolate + H+ | cytosol | 1.5.1.15, 3.5.4.9 | k141_521_26 | -
THFAT: Tetrahydrofolate aminomethyltransferase | H2O + 5,10-Methenyltetrahydrofolate → 5-Formyltetrahydrofolate + H+ | cytosol | 2.1.2.10 | k141_510_37 | -
FTHFCL: 5 formethyltetrahydrofolate cyclo ligase | 5-Formyltetrahydrofolate + ATP → ADP + 5,10-Methenyltetrahydrofolate + Phosphate | cytosol | 6.3.3.2 | k141_605_13 | -
MTHFD2i: Methylenetetrahydrofolate dehydrogenase  NAD | 5,10-Methylenetetrahydrofolate + NAD+ → 5,10-Methenyltetrahydrofolate + NADH | cytosol | 1.5.1.15 | k141_521_26 or k141_751_307 | -
MTHFR2: 5,10-methylenetetrahydrofolate reductase (NADH) | 2 H+ + 5,10-Methylenetetrahydrofolate + NADH → 5-Methyltetrahydrofolate + NAD+ | cytosol | 1.5.1.20 | k141_710_94 | -
MTHFR3: 5 10 methylenetetrahydrofolatereductase  NADPH | 2 H+ + 5,10-Methylenetetrahydrofolate + NADPH → 5-Methyltetrahydrofolate + NADP+ | cytosol | 1.5.1.20 | k141_710_94 or k141_751_315 | -